Fluorobenzoate degradation - Burkholderia pseudomallei BPC006
KEGG pathway bpq00364
Organism: Burkholderia pseudomallei BPC006 (Prokaryotes > Bacteria > Betaproteobacteria > Burkholderia)
Genes are placed on KEGG's reference pathway by orthology. The organism may not use every step.
Only part of this genome's gene assignments is listed here.
Class: Metabolism > Xenobiotics biodegradation and metabolism

Reactions:
* 3-Fluorocatechol => 2-Fluoro-cis,cis-muconate. 3-Fluorocatechol + Oxygen <=> 2-Fluoro-cis,cis-muconate (R08114, EC 1.13.11.1). Catalysed by catechol 1,2-dioxygenase: BPC006_II2529.
* 5-Fluoromuconolactone => 2-Maleylacetate. 5-Fluoromuconolactone + H2O <=> 2-Maleylacetate + Hydrofluoric acid (R08120, EC 3.1.1.45). Catalysed by carboxymethylenebutenolidase: BPC006_I3955, BPC006_II2366.
* 4-Fluorocatechol => 3-Fluoro-cis,cis-muconate. 4-Fluorocatechol + Oxygen <=> 3-Fluoro-cis,cis-muconate (R08115, EC 1.13.11.1). Catalysed by catechol 1,2-dioxygenase: BPC006_II2529.
* 4-Fluoromuconolactone => 2-Maleylacetate. 4-Fluoromuconolactone + H2O <=> 2-Maleylacetate + Hydrofluoric acid (R08121, EC 3.1.1.45). Catalysed by carboxymethylenebutenolidase: BPC006_I3955, BPC006_II2366.
